One subsystem of 2015_10_06_model (marichards/methanococcus), a genome-scale metabolic model of an organism or community that the file does not name: 4 reactions and 9 genes.

1. Dihydrolipoamide:NAD+ oxidoreductase, EC 1.8.1.4
   NAD + Dihydrolipoamide <-> H+ + NADH + Lipoamide  (cytosol)
   Genes: mmp1332
   KEGG R07618

2. (S)-Malate hydro-lyase, EC 4.2.1.2
   L-Malate <-> Fumarate + H2O  (cytosol)
   Genes: mmp0130 or mmp1548
   KEGG R01082

3. Succinate:CoA ligase (ADP-forming), EC 6.2.1.4, 6.2.1.5
   CoA + Succinate + ATP <-> Phosphate + ADP + Succinyl-CoA  (cytosol)
   Genes: mmp1105 and mmp0955
   KEGG R00405

4. 2-oxoglutarate synthase (rev), EC 1.2.7.3
   H+ + CO2 + Reducedferredoxin + Succinyl-CoA <-> CoA + 2-Oxoglutarate + Oxidizedferredoxin  (cytosol)
   Genes: mmp1687 and mmp1316 and mmp0003 and mmp1315

Subsystem: TCA Cycle